862515.4 (emmamglass/ProbioticsAndWomensHealth): Phenylalanine metabolism
Organism: Hoylesella marshii DSM 16973 = JCM 13450
9 reactions and 11 genes.
The model file names no subsystems; reactions are grouped by the subsystem or pathway that their identifiers have in BiGG, VMH, KEGG or MetaCyc, so a group may be only a fragment of its pathway.
The model names genes by KEGG entries, such as mdv:C5Q96_00430. These are probably homologs, not this organism's own genes.

1. Phenylalanine Transaminase (rxn38254_c), EC 2.6.1.1, 2.6.1.5, 2.6.1.57
   Phenylpyruvate + L-Glutamate <-> L-Phenylalanine + 2-Oxoglutarate  (cytosol)
   Genes: mdv:C5Q96_00430 or pdt:Prede_0674 or pro:HMPREF0669_00711

2. 3-oxo-5,6-dehydrosuberyl-CoA thiolase (rxn38535_c), EC 2.3.1.16
   (5Z)-7-carboxy-3-oxohept-5-enoyl-CoA + CoA <-> 5-Carboxy-2-pentenoyl-CoA + Acetyl-CoA  (cytosol)
   Genes: aalg:AREALGSMS7_02917

3. Succinyl-CoA:acetyl-CoA C-acyltransferase (rxn00598_c), EC 2.3.1.-, 2.3.1.16, 2.3.1.174
   Acetyl-CoA + Succinyl-CoA <-> 3-Oxoadipyl-CoA + CoA  (cytosol)

4. (S)-3-hydroxyacyl-CoA:NAD+ oxidoreductase (rxn04750_c), EC 1.1.1.157, 1.1.1.35
   (3S)-3-Hydroxyadipyl-CoA + NAD <-> NADH + H+ + 3-Oxoadipyl-CoA  (cytosol)

5. 2-(1,2-Epoxy-1,2-Dihydrophenyl)Acetyl-Coa Isomerase (rxn16678_c), EC 5.3.3.18
   2-Oxepin-2(3H)-ylideneacetyl-CoA -> 2-(1,2-Epoxy-1,2-dihydrophenyl)acetyl-CoA  (cytosol)
   Genes: aalg:AREALGSMS7_02917

6. 2-phenylacetamide amidohydrolase (rxn32389_c), EC 3.5.1.4
   2-Phenylacetamide + H2O + H+ <-> NH3 + PACT  (cytosol)
   Genes: vei:Veis_0353 or lagg:B0E33_10030

7. Phenylacetate-Coa Ligase (rxn30045_c), EC 6.2.1.30
   PACT + ATP + CoA -> Phenylacetyl-CoA + PPi + AMP + 2 H+  (cytosol)
   Genes: peo:AS203_11510 or dba:Dbac_1405 or dalk:DSCA_28400

8. Phenylacetyl-Coa:Oxygen Oxidoreductase (1,2-Epoxidizing) (rxn16679_c), EC 1.14.13.149
   NADPH + O2 + H+ + Phenylacetyl-CoA -> 2-(1,2-Epoxy-1,2-dihydrophenyl)acetyl-CoA + H2O + NADP  (cytosol)
   Genes: cat:CA2559_05315

9. Caffeoyl-CoA O-methyltransferase (rxn33688_c), EC 2.1.1.104
   Caffeoyl-CoA + S-Adenosyl-L-methionine <-> Feruloyl-CoA + S-Adenosyl-homocysteine + H+  (cytosol)
   Genes: pit:PIN17_A0739